Aminoacyl-tRNA biosynthesis in Staphylococcus aureus (strain bovine RF122 / ET3-1)
Subsystem of Path2Models BMID000000140216, a genome-scale metabolic model of Staphylococcus aureus (strain bovine RF122 / ET3-1). It holds 25 reactions and 48 genes.
The model assigns no subsystems; reactions are grouped by the KEGG pathway of their KEGG reaction, so a group may be only a fragment of its pathway. Arrows are two-way because the pipeline did not curate directions.

1. 10-Formyltetrahydrofolate:L-methionyl-tRNA N-formyltransferase, EC 2.1.2.9
   (6S)-5,6,7,8-tetrahydrofolate + N-formylmethionyl-tRNA(fMet) ⇌ 10-formyltetrahydrofolate(2-) + Met-tRNA(Met)  (intracellular)
   Genes: SAB1080

2. L-Methionine:tRNAMet ligase (AMP-forming), EC 6.1.1.10
   H(+) + diphosphate(3-) + AMP + Met-tRNA(Met) ⇌ ATP + L-methionine zwitterion + tRNA(Met)  (intracellular)
   Genes: SAB0439 or MetaCyc_GJVS_445_MONOMER

3. L-Cysteine:tRNA(Cys) ligase (AMP-forming), EC 6.1.1.16
   H(+) + ATP + L-cysteine zwitterion + tRNA(Cys) ⇌ diphosphate(3-) + AMP + L-cysteinyl-tRNA(Cys)  (intracellular)
   Genes: SAB0480 or MetaCyc_GJVS_499_MONOMER

4. L-Isoleucine:tRNA(Ile) ligase (AMP-forming), EC 6.1.1.5
   H(+) + diphosphate(3-) + AMP + L-isoleucyl-tRNA(Ile) ⇌ L-isoleucine zwitterion + ATP + tRNA(Ile)  (intracellular)
   Genes: SAB1057 or MetaCyc_GJVS_1079_MONOMER

5. L-Asparagine:tRNA(Asn) ligase (AMP-forming), EC 6.1.1.22
   H(+) + diphosphate(3-) + AMP + Asn-tRNA(Asn) ⇌ L-asparagine zwitterion + ATP + tRNA(Asn)  (intracellular)
   Genes: SAB1318c or MetaCyc_GJVS_1340_MONOMER

6. L-Histidine:tRNA(His) ligase (AMP-forming), EC 6.1.1.21
   H(+) + diphosphate(3-) + AMP + L-histidyl-tRNA(His) ⇌ L-histidine zwitterion + ATP + tRNA(His)  (intracellular)
   Genes: SAB1500c or MetaCyc_GJVS_1522_MONOMER

7. L-Phenylalanine:tRNA(Ala) ligase (AMP-forming), EC 6.1.1.20
   H(+) + diphosphate(3-) + AMP + L-phenylalanyl-tRNA(Phe) ⇌ ATP + tRNA(Phe) + L-phenylalanine  (intracellular)
   Genes: SAB1002 or SAB1003 or MetaCyc_GJVS_1024_MONOMER or MetaCyc_GJVS_1025_MONOMER or MetaCyc_GJVS_1624_MONOMER

8. L-Arginine:tRNA(Arg) ligase (AMP-forming), EC 6.1.1.19
   2 H(+) + diphosphate(3-) + AMP + Arg-tRNA(Arg) ⇌ ATP + L-argininium(1+) + tRNA(Arg)  (intracellular)
   Genes: SAB0559 or MetaCyc_GJVS_578_MONOMER

9. glycine:tRNA(Gly) ligase (AMP-forming), EC 6.1.1.14
   H(+) + diphosphate(3-) + AMP + glycyl-tRNA(Gly) ⇌ glycine + ATP + tRNA(Gly)  (intracellular)
   Genes: SAB1437 or MetaCyc_GJVS_1459_MONOMER

10. L-Aspartate:tRNA(Asp) ligase (AMP-forming), EC 6.1.1.12, 6.1.1.23
   ATP + L-aspartate(1-) + tRNA(Asp) ⇌ diphosphate(3-) + AMP + L-aspartyl-tRNA(Asn)  (intracellular)
   Genes: SAB1499c or MetaCyc_GJVS_1521_MONOMER

11. Asp-tRNA(Asn):L-glutamine amido-ligase (ADP-forming), EC 6.3.5.6
   H2O + ATP + L-glutamine zwitterion + L-aspartyl-tRNA(Asn) ⇌ 2 H(+) + ADP + L-glutamate + Asn-tRNA(Asn) + phosphate  (intracellular)
   Genes: SAB1832c or SAB1833c or SAB1834c

12. Glu-tRNA(Gln):L-glutamine amido-ligase(ADP-forming), EC 6.3.5.7
   H2O + ATP + L-glutamine zwitterion + L-glutamyl-tRNA(Glu) ⇌ 2 H(+) + ADP + L-glutamate + Gln-tRNA(Gln) + phosphate  (intracellular)
   Genes: SAB1832c or SAB1833c or SAB1834c or MetaCyc_GJVS_1891_MONOMER or MetaCyc_GJVS_1892_MONOMER or MetaCyc_GJVS_1893_MONOMER

13. L-Glutamine:tRNA(Gln) ligase (AMP-forming), EC 6.1.1.18
   H(+) + diphosphate(3-) + AMP + Gln-tRNA(Gln) ⇌ ATP + L-glutamine zwitterion + tRNA(Gln)  (intracellular)

14. L-Glutamate:tRNA(Gln) ligase (AMP-forming), EC 6.1.1.24
   H(+) + ATP + tRNA(Gln) + L-glutamate ⇌ diphosphate(3-) + AMP + L-glutamyl-tRNA(Glu)  (intracellular)
   Genes: SAB0478 or MetaCyc_GJVS_497_MONOMER

15. L-glutamate:tRNA(Glu) ligase (AMP-forming), EC 6.1.1.17, 6.1.1.24
   ATP + L-glutamate + tRNA(Glu) ⇌ diphosphate(3-) + AMP + L-glutamyl-tRNA(Glu)  (intracellular)
   Genes: SAB0478 or MetaCyc_GJVS_497_MONOMER

16. L-Serine:tRNA(Ser) ligase (AMP-forming), EC 6.1.1.11
   H(+) + diphosphate(3-) + AMP + L-seryl-tRNA(Ser) ⇌ ATP + L-serine + tRNA(Ser)  (intracellular)
   Genes: SAB0009 or MetaCyc_GJVS_9_MONOMER

17. L-serine:tRNASec ligase (AMP-forming), EC 6.1.1.11
   H(+) + ATP + L-serine + tRNA(Sec) ⇌ diphosphate(3-) + AMP + L-seryl-tRNA(Sec)  (intracellular)
   Genes: SAB0009 or MetaCyc_GJVS_9_MONOMER

18. L-Valine:tRNAVal ligase (AMP-forming), EC 6.1.1.9
   H(+) + diphosphate(3-) + AMP + L-valyl-tRNA(Val) ⇌ L-valine zwitterion + ATP + tRNA(Val)  (intracellular)
   Genes: SAB1524c or MetaCyc_GJVS_1546_MONOMER

19. L-Alanine:tRNA(Ala) ligase (AMP-forming), EC 6.1.1.7
   H(+) + diphosphate(3-) + AMP + Ala-tRNA(Ala) ⇌ ATP + L-alanine zwitterion + tRNA(Ala)  (intracellular)
   Genes: SAB1489c or MetaCyc_GJVS_1511_MONOMER

20. L-Lysine:tRNALys ligase (AMP-forming), EC 6.1.1.6
   H(+) + ATP + L-lysinium(1+) + MNXM95609 ⇌ diphosphate(3-) + AMP + L-lysyl-tRNA(Lys)  (intracellular)
   Genes: SAB0466 or MetaCyc_GJVS_472_MONOMER

21. L-Leucine:tRNA(Leu) ligase (AMP-forming), EC 6.1.1.4
   H(+) + diphosphate(3-) + AMP + Leu-tRNA(Leu) ⇌ L-leucine zwitterion + ATP + tRNA(Leu)  (intracellular)
   Genes: SAB1618c or MetaCyc_GJVS_1640_MONOMER

22. L-Threonine:tRNA(Thr) ligase (AMP-forming), EC 6.1.1.3
   H(+) + diphosphate(3-) + AMP + L-threonyl-tRNA(Thr) ⇌ L-threonine zwitterion + ATP + tRNA(Thr)  (intracellular)
   Genes: SAB1542c or MetaCyc_GJVS_1564_MONOMER

23. L-Tryptophan -tRNA(Trp) ligase (AMP-forming), EC 6.1.1.2
   H(+) + diphosphate(3-) + AMP + L-tryptophyl-tRNA(Trp) ⇌ ATP + tRNA(Trp) + L-tryptophan zwitterion  (intracellular)
   Genes: SAB0863c or MetaCyc_GJVS_883_MONOMER

24. L-Tyrosine:tRNA(Tyr) ligase (AMP-forming), EC 6.1.1.1
   H(+) + diphosphate(3-) + AMP + L-tyrosyl-tRNA(Tyr) ⇌ ATP + L-tyrosine zwitterion + tRNA(Tyr)  (intracellular)
   Genes: SAB1587c or MetaCyc_GJVS_1609_MONOMER

25. L-proline:tRNA(Pro) ligase (AMP-forming), EC 6.1.1.15
   H(+) + diphosphate(3-) + AMP + L-prolyl-tRNA(Pro) ⇌ L-proline + ATP + tRNA(Pro)  (intracellular)
   Genes: SAB1125 or MetaCyc_GJVS_1147_MONOMER